RPMI_8226 (SysBioChalmers/EnzymeConstrained_humanModels): Oxidative phosphorylation
Organism: Homo sapiens
9 reactions and 100 genes.

reaction | equation | compartment | EC | gene rule | PMID
HMR_3975 | H2O + PPi → H+ + 2 Pi | endoplasmic reticulum | 3.6.1.1 | LHPP or PPA2 or PRUNE1 or PPA1 | 10542310, 16300924
HMR_3977 | H2O + PPi → H+ + 2 Pi | cytosol | 3.6.1.1 | LHPP or PPA2 or PRUNE1 or PPA1 | 10542310, 16300924
HMR_3979 | H2O + PPi → H+ + 2 Pi | peroxisome | 3.6.1.1 | LHPP or PPA2 or PRUNE1 or PPA1 | 10542310, 16300924
HMR_6911 | FADH2 + ubiquinone ⇌ FAD + ubiquinol | mitochondria | 1.5.5.1 | ETFB or ETFA or SDHC or ETFDH | -
HMR_6912 | H2O + PPi → H+ + 2 Pi | mitochondria | 3.6.1.1 | LHPP or PPA2 or PRUNE1 or PPA1 | 10542310, 16300924
HMR_6916 | ADP [mitochondria] + Pi [mitochondria] + 3 H+ [inner mitochondria] → ATP [mitochondria] + 2 H+ [mitochondria] + H2O [mitochondria] | several | 3.6.1.3, 3.6.1.5, 3.6.3.1, 3.6.3.10, 3.6.3.14, 3.6.3.8, 3.6.3.9, 3.6.4.3, 3.6.4.4, 3.6.4.6, 3.6.4.12, 3.6.4.13 | ATP5F1D and ATP5F1B and ATP5PB and ATP5F1E and ATP5MC2 and ATP5F1A and ATP5MC3 and ATP5PF and ATP5MJ and ATP5MC1 and ATP5F1C and ATP5MG and ATP5PD and ATP5ME and ATP5MK and MT-ATP6 and MT-ATP8 and ATP5MF and ATP5PO | 2687158
HMR_6921 | 5 H+ [mitochondria] + NADH [mitochondria] + ubiquinone [mitochondria] → NAD+ [mitochondria] + ubiquinol [mitochondria] + 4 H+ [inner mitochondria] | several | 1.6.5.3 | NDUFAB1 and NDUFS1 and NDUFB4 and NDUFB2 and NDUFB7 and NDUFC1 and NDUFS8 and NDUFS7 and NDUFB3 and NDUFA8 and NDUFA1 and NDUFA5 and NDUFA10 and NDUFA2 and NDUFB5 and NDUFA9 and NDUFB10 and NDUFS6 and NDUFB11 and NDUFB9 and NDUFC2 and NDUFS2 and NDUFV3 and NDUFS4 and NDUFB6 and NDUFB8 and NDUFV1 and NDUFS5 and NDUFA3 and NDUFA11 and NDUFV2 and NDUFB1 and NDUFA12 and NDUFA6 and NDUFA13 and COXFA4 and MT-ND6 and MT-ND2 and MT-ND5 and MT-ND3 and MT-ND4 and MT-ND1 and MT-ND4L and NDUFS3 | 8443209
HMR_6918 | 2 ferricytochrome C [mitochondria] + 2 H+ [mitochondria] + ubiquinol [mitochondria] → 2 ferrocytochrome C [mitochondria] + ubiquinone [mitochondria] + 4 H+ [inner mitochondria] | several | 1.10.2.2 | UQCRC1 and UQCR11 and UQCRC2 and UQCRB and UQCRQ and UQCRFS1 and UQCRH and CYC1 and UQCR10 and MT-CYB | 459885
CYOOm3i | 4 ferrocytochrome C [mitochondria] + 7.92 H+ [mitochondria] + O2 [mitochondria] → 4 ferricytochrome C [mitochondria] + 1.96 H2O [mitochondria] + 0.02 O2- [mitochondria] + 4 H+ [inner mitochondria] | several | - | COX6A1 and COX7A2 and COX6B1 and COX7C and COX4I2 and COX4I1 and COX7B and COX5B and COX6A2 and COX6B2 and COX7A1 and COX6C and COX7B2 and COX8A and COX5A and COX8C and MT-CO2 and MT-CO1 and MT-CO3 | -

Genes: LHPP, PPA2, PRUNE1, PPA1, ETFB, ETFA, SDHC, ETFDH, ATP5F1D, ATP5F1B, ATP5PB, ATP5F1E, ATP5MC2, ATP5F1A, ATP5MC3, ATP5PF, ATP5MJ, ATP5MC1, ATP5F1C, ATP5MG, ATP5PD, ATP5ME, ATP5MK, MT-ATP6, MT-ATP8, ATP5MF, ATP5PO, UQCRC1, UQCR11, UQCRC2, UQCRB, UQCRQ, UQCRFS1, UQCRH, CYC1, UQCR10, MT-CYB, NDUFAB1, NDUFS1, NDUFB4, NDUFB2, NDUFB7, NDUFC1, NDUFS8, NDUFS7, NDUFB3, NDUFA8, NDUFA1, NDUFA5, NDUFA10, NDUFA2, NDUFB5, NDUFA9, NDUFB10, NDUFS6, NDUFB11, NDUFB9, NDUFC2, NDUFS2, NDUFV3, NDUFS4, NDUFB6, NDUFB8, NDUFV1, NDUFS5, NDUFA3, NDUFA11, NDUFV2, NDUFB1, NDUFA12, NDUFA6, NDUFA13, COXFA4, MT-ND6, MT-ND2, MT-ND5, MT-ND3, MT-ND4, MT-ND1, MT-ND4L, NDUFS3, COX6A1, COX7A2, COX6B1, COX7C, COX4I2, COX4I1, COX7B, COX5B, COX6A2, COX6B2, COX7A1, COX6C, COX7B2, COX8A, COX5A, COX8C, MT-CO2, MT-CO1, MT-CO3